Cardiolipin Biosynthesis CL(18:1(9Z)/18:3(6Z,9Z,12Z)/20:0/20:1(11Z)) (SMP0081667, PW082683)

Organism: Arabidopsis thaliana
Category: Metabolic

Summary
Cardiolipin (CL) is an important component of the inner mitochondrial membrane, and it is essential for the optimal function of numerous enzymes that are involved in mitochondrial energy metabolism (Wikipedia). Cardiolipin biosynthesis occurs mainly in the mitochondria. All membrane-localized enzymes are coloured dark green in the image. First, dihydroxyacetone phosphate (or glycerone phosphate) from glycolysis is used by the chloroplastic enzyme glycerol-3-phosphate dehydrogenase [NAD(+)] to synthesize sn-glycerol 3-phosphate. Second, the mitochondrial enzyme glycerol-3-phosphate acyltransferase esterifies an acyl-group to the sn-1 position of sn-glycerol 3-phosphate to form 1-acyl-sn-glycerol 3-phosphate (lysophosphatidic acid or LPA). Third, the enzyme 1-acyl-sn-glycerol-3-phosphate acyltransferase converts LPA into phosphatidic acid (PA or 1,2-diacyl-sn-glycerol 3-phosphate) by esterifying an acyl-group to the sn-2 position of the glycerol backbone. PA is then transferred to the inner mitochondrial membrane to continue cardiolipin synthesis. Fourth, magnesium-dependent phosphatidate cytidylyltransferase catalyzes the conversion of PA into CDP-diacylglycerol. Fifth, CDP-diacylglycerol--glycerol-3-phosphate 3-phosphatidyltransferase synthesizes phosphatidylglycerophosphate (PGP). Sixth, phosphatidylglycerophosphatase and protein-tyrosine phosphatase dephosphorylates PGP to form phosphatidylglycerol (PG). Last, cardiolipin synthase catalyzes the synthesis of cardiolipin by transferring a phosphatidyl group from a second CDP-diacylglycerol to PG. It requires a divalent metal cation cofactor.

Reactions and transport
1. NADH + Dihydroxyacetone phosphate + Hydrogen Ion => NAD + Glycerol 3-phosphate; catalysed by Glycerol-3-phosphate dehydrogenase [NAD(+)], chloroplastic (DHAPRD)
2. Oleoyl-CoA + Glycerol 3-phosphate => Coenzyme A + LPA(18:1(9Z)/0:0); catalysed by glycerol-3-phosphate acyltransferase 1 (GPAT1)
3. LPA(18:1(9Z)/0:0) + gamma-Linolenoyl-CoA => Coenzyme A + PA(18:1(9Z)/18:3(6Z,9Z,12Z)); catalysed by 1-acyl-sn-glycerol-3-phosphate acyltransferase 3 (LPAT3)
4. Transport: PA(18:1(9Z)/18:3(6Z,9Z,12Z)) [Mitochondrial Outer Membrane] => PA(18:1(9Z)/18:3(6Z,9Z,12Z)) [Mitochondrial Inner Membrane]
5. Cytidine triphosphate + PA(18:1(9Z)/18:3(6Z,9Z,12Z)) => CDP-DG(18:1(9Z)/18:3(6Z,9Z,12Z)) + Pyrophosphate; catalysed by Phosphatidate cytidylyltransferase 1 (CDS1); EC 2.7.7.41
6. CDP-DG(18:1(9Z)/18:3(6Z,9Z,12Z)) + Glycerol 3-phosphate => Cytidine monophosphate + PGP(18:1(9Z)/18:3(6Z,9Z,12Z)); catalysed by CDP-diacylglycerol--glycerol-3-phosphate 3-phosphatidyltransferase 1, chloroplastic (PGP1); EC 2.7.8.5
7. Water + PGP(18:1(9Z)/18:3(6Z,9Z,12Z)) => PG(18:1(9Z)/18:3(6Z,9Z,12Z)) + Phosphate; catalysed by Putative dual specificity protein phosphatase DSP8 (AT2G35680)
8. CDP-DG(20:0/20:1(11Z)) + PG(18:1(9Z)/18:3(6Z,9Z,12Z)) => Cytidine monophosphate + CL(18:1(9Z)/18:3(6Z,9Z,12Z)/20:0/20:1(11Z)); catalysed by Cardiolipin synthase (CMP-forming), mitochondrial (CLS)

Linked pathways
Glycolysis via Dihydroxyacetone phosphate

Proteins
Cardiolipin synthase (CMP-forming), mitochondrial (CLS, Q93YW7); Phosphatidate cytidylyltransferase 1 (CDS1, O04928); 1-acyl-sn-glycerol-3-phosphate acyltransferase 3 (LPAT3, Q9SYC8); Putative dual specificity protein phosphatase DSP8 (AT2G35680, Q9ZQP1); glycerol-3-phosphate acyltransferase 1 (GPAT1, Q9SHJ5); CDP-diacylglycerol--glycerol-3-phosphate 3-phosphatidyltransferase 1, chloroplastic (PGP1, O80952); Glycerol-3-phosphate dehydrogenase [NAD(+)] 1, chloroplastic (DHAPRD, Q9SCX9)

Metabolites
CDP-DG(18:1(9Z)/18:3(6Z,9Z,12Z)); CDP-DG(20:0/20:1(11Z)); CL(18:1(9Z)/18:3(6Z,9Z,12Z)/20:0/20:1(11Z)); Coenzyme A; Cytidine monophosphate; Cytidine triphosphate; Dihydroxyacetone phosphate; Glycerol 3-phosphate; Hydrogen Ion; LPA(18:1(9Z)/0:0); NAD; NADH; Oleoyl-CoA; PA(18:1(9Z)/18:3(6Z,9Z,12Z)); PG(18:1(9Z)/18:3(6Z,9Z,12Z)); PGP(18:1(9Z)/18:3(6Z,9Z,12Z)); Phosphate; Pyrophosphate; Water; gamma-Linolenoyl-CoA